Oxidative phosphorylation - Listeria monocytogenes SLCC7179 (serotype 3a)
KEGG pathway lmos00190
Organism: Listeria monocytogenes SLCC7179 (serotype 3a) (Prokaryotes > Bacteria > Bacilli > Listeria)
Genes are placed on KEGG's reference pathway by orthology. The organism may not use every step.
Class: Metabolism > Energy metabolism

[Genes]
LMOSLCC7179_2305: pyridine nucleotide-disulphide oxidoreductase family protein [K03885; EC 1.6.5.9]
LMOSLCC7179_2608: oxidoreductase, pyridine nucleotide-disulfide family [K03885; EC 1.6.5.9]
ctaB (LMOSLCC7179_2028): protoheme IX farnesyltransferase [K02257; EC 2.5.1.141]
ctaA (LMOSLCC7179_2029): cytochrome aa3 assembly protein [K02259; EC 1.17.99.9]
qoxD (LMOSLCC7179_0016): quinol oxidase AA3, subunit IV [K02829; EC 7.1.1.5]
qoxC (LMOSLCC7179_0015): quinol oxidase AA3, subunit III [K02828; EC 7.1.1.5]
qoxB (LMOSLCC7179_0014): quinol oxidase AA3, subunit I [K02827; EC 7.1.1.5]
qoxA (LMOSLCC7179_0013): quinol oxidase AA3, subunit II [K02826; EC 7.1.1.5]
cydA (LMOSLCC7179_2690): cytochrome d ubiquinol oxidase, subunit I [K00425; EC 7.1.1.7]
cydB (LMOSLCC7179_2689): cytochrome d ubiquinol oxidase, subunit II [K00426; EC 7.1.1.7]
LMOSLCC7179_0088: ATP synthase F1, alpha subunit [K02111; EC 7.1.2.2, 7.2.2.1]
atpA (LMOSLCC7179_2443): ATP synthase F1, alpha subunit [K02111; EC 7.1.2.2, 7.2.2.1]
LMOSLCC7179_0090: ATP synthase F1, beta subunit [K02112; EC 7.1.2.2, 7.2.2.1]
atpD (LMOSLCC7179_2441): ATP synthase F1, beta subunit [K02112; EC 7.1.2.2, 7.2.2.1]
LMOSLCC7179_0089: putative ATP synthase F1, gamma subunit [K02115]
atpG (LMOSLCC7179_2442): ATP synthase F1, gamma subunit [K02115]
LMOSLCC7179_0087: putative ATP synthase F1, delta subunit [K02113]
atpH (LMOSLCC7179_2444): ATP synthase F1, delta subunit [K02113]
atpC (LMOSLCC7179_2440): ATP synthase F1, epsilon subunit [K02114]
atpB (LMOSLCC7179_2447): ATP synthase F0, A subunit [K02108]
atpF (LMOSLCC7179_2445): ATP synthase F0, B subunit [K02109]
LMOSLCC7179_0086: ATP synthase F0, C subunit family protein [K02110]
atpE (LMOSLCC7179_2446): ATP synthase F0, C subunit [K02110]
LMOSLCC7179_0325: inorganic pyrophosphatase family protein [K01507; EC 3.6.1.1]
ppaC (LMOSLCC7179_1420): inorganic pyrophosphatase, manganese-dependent [K15986; EC 3.6.1.1]
hprP (LMOSLCC7179_2392): pyrophosphatase [K06019; EC 3.6.1.1]

[Modules complete in this genome]
Cytochrome aa3-600 menaquinol oxidase (M00416)
F-type ATPase, prokaryotes and chloroplasts (M00157)
